A KEGG organism pathway
Organism: Sulfolobus acidocaldarius N8 (Prokaryotes > Archaea > Thermoproteota > Sulfolobus)
The steps and any description are KEGG's general ones. This genome's genes are matched to them by orthology.
Only part of this genome's gene assignments is listed here.

Reaction sequence 1 (genes listed for only part of it):
Step 1: L-Arginine => Agmatine. Reaction R00566.
Step 2: Agmatine => Putrescine. Agmatine + H2O <=> Putrescine + Urea (R01157, EC 3.5.3.11). Catalysed by agmatinase: SacN8_04190.
Step 3: New starting compound: S-Adenosyl-L-methionine => S-Adenosylmethioninamine. S-Adenosyl-L-methionine + H+ <=> S-Adenosylmethioninamine + CO2 (R00178, EC 4.1.1.50). Catalysed by S-adenosylmethionine decarboxylase: SacN8_06650, SacN8_07605.
Step 4: S-Adenosylmethioninamine + Putrescine => Spermidine. S-Adenosylmethioninamine + Putrescine <=> 5'-Methylthioadenosine + Spermidine (R01920, EC 2.5.1.16). Catalysed by spermidine synthase: SacN8_03120.

Further reactions:
  N4-Acetylaminobutanal => 4-Acetamidobutanoate. N4-Acetylaminobutanal + NAD+ + H2O <=> 4-Acetamidobutanoate + NADH + H+ (R05050, EC 1.2.1.3). Catalysed by aldehyde dehydrogenase (NAD+): SacN8_09080.
  L-Glutamate 5-semialdehyde => L-Glutamate. L-Glutamate 5-semialdehyde + NADP+ + H2O <=> L-Glutamate + NADPH + H+ (R13148, EC 1.2.1.88). Catalysed by 1-pyrroline-5-carboxylate dehydrogenase: SacN8_00790.
  4-Guanidinobutanamide => 4-Guanidinobutanoate. 4-Guanidinobutanamide + H2O <=> 4-Guanidinobutanoate + Ammonia (R03180, EC 3.5.1.4). Catalysed by amidase: SacN8_10550.
  4-Guanidinobutanoate <=> 4-Aminobutanoate. 4-Guanidinobutanoate + H2O <=> 4-Aminobutanoate + Urea (R01990, EC 3.5.3.7). Catalysed by guanidinobutyrase: SacN8_10385.
  4-Aminobutyraldehyde => 4-Aminobutanoate. 4-Aminobutyraldehyde + NADP+ + H2O <=> 4-Aminobutanoate + NADPH + H+ (R01986, EC 1.2.1.3). Catalysed by aldehyde dehydrogenase (NAD+): SacN8_09080.
  4-Aminobutyraldehyde => 4-Aminobutanoate. 4-Aminobutyraldehyde + NAD+ + H2O <=> 4-Aminobutanoate + NADH + H+ (R02549, EC 1.2.1.3). Catalysed by aldehyde dehydrogenase (NAD+): SacN8_09080.
  Creatinine <=> Creatine. Creatinine + H2O <=> Creatine (R01884, EC 3.5.2.10). Catalysed by creatinine amidohydrolase: SacN8_00670.
  Creatinine => N-Methylhydantoin. Creatinine + H2O <=> N-Methylhydantoin + Ammonia (R02922, EC 3.5.4.21). Catalysed by cytosine/creatinine deaminase: SacN8_05210.
  N-Methylhydantoin <=> N-Carbamoylsarcosine. ATP + N-Methylhydantoin + 2 H2O <=> ADP + Orthophosphate + N-Carbamoylsarcosine (R03187, EC 3.5.2.14). Catalysed by N-methylhydantoinase A: SacN8_01810; N-methylhydantoinase B: SacN8_01805.
  L-Glutamate 5-semialdehyde => L-Glutamate. L-Glutamate 5-semialdehyde + NAD+ + H2O <=> L-Glutamate + NADH + H+ (R00245, EC 1.2.1.88). Catalysed by 1-pyrroline-5-carboxylate dehydrogenase: SacN8_00790.
  (S)-1-Pyrroline-5-carboxylate => L-Glutamate. (S)-1-Pyrroline-5-carboxylate + NAD+ + 2 H2O <=> L-Glutamate + NADH + H+ (R00707, EC 1.2.1.88). Catalysed by 1-pyrroline-5-carboxylate dehydrogenase: SacN8_00790.
  L-4-Hydroxyglutamate semialdehyde => L-erythro-4-Hydroxyglutamate. L-erythro-4-Hydroxyglutamate + NADH + H+ <=> L-4-Hydroxyglutamate semialdehyde + NAD+ + H2O (R05051, EC 1.2.1.88). Catalysed by 1-pyrroline-5-carboxylate dehydrogenase: SacN8_00790.
  L-erythro-4-Hydroxyglutamate => (4R)-4-Hydroxy-2-oxoglutarate. L-erythro-4-Hydroxyglutamate + 2-Oxoglutarate <=> (4R)-4-Hydroxy-2-oxoglutarate + L-Glutamate (R05052, EC 2.6.1.1). Catalysed by aspartate aminotransferase: SacN8_06950.
  L-1-Pyrroline-3-hydroxy-5-carboxylate => L-erythro-4-Hydroxyglutamate. L-1-Pyrroline-3-hydroxy-5-carboxylate + NAD+ + 2 H2O <=> L-erythro-4-Hydroxyglutamate + NADH + H+ (R04444, EC 1.2.1.88). Catalysed by 1-pyrroline-5-carboxylate dehydrogenase: SacN8_00790.
  L-1-Pyrroline-3-hydroxy-5-carboxylate => L-erythro-4-Hydroxyglutamate. L-1-Pyrroline-3-hydroxy-5-carboxylate + NADP+ + 2 H2O <=> L-erythro-4-Hydroxyglutamate + NADPH + H+ (R04445, EC 1.2.1.88). Catalysed by 1-pyrroline-5-carboxylate dehydrogenase: SacN8_00790.
  Peptide => L-Proline. Peptide + H2O <=> L-Proline + Peptide (R00135, EC 3.4.11.5). Catalysed by proline iminopeptidase: SacN8_09575.

Name of this pathway: Arginine and proline metabolism - Sulfolobus acidocaldarius N8
KEGG pathway sacn00330
Class: Metabolism > Amino acid metabolism
